Glycine, serine and threonine metabolism in Gardnerella vaginalis ATCC 14018 = JCM 11026
Subsystem of 585528.19 (emmamglass/Gardnerella_Pangenome), a genome-scale metabolic model of Gardnerella vaginalis ATCC 14018 = JCM 11026. It holds 9 reactions and 11 genes.
The model file names no subsystems; reactions are grouped by the subsystem or pathway that their identifiers have in BiGG, VMH, KEGG or MetaCyc, so a group may be only a fragment of its pathway.
Gene identifiers with a prefix, such as gvg:HMPREF0421_20315, appear to be sequence matches in KEGG and can belong to other species.

1. Homoserine Dehydrogenase (rxn27933_c), EC 1.1.1.3
   L-Homoserine + NAD <=> NADH + H+ + L-Aspartate4-semialdehyde  (cytosol)
   Genes: gvg:HMPREF0421_20315

2. Aspartate-Semialdehyde Dehydrogenase (rxn33374_c), EC 1.2.1.11
   4-Phospho-L-aspartate + NADPH + H+ <=> L-Aspartate4-semialdehyde + NADP + Phosphate  (cytosol)
   Genes: kci:CKCE_0405 or gvg:HMPREF0421_20040

3. Homoserine Dehydrogenase (rxn27932_c), EC 1.1.1.3
   NADP + L-Homoserine <=> NADPH + H+ + L-Aspartate4-semialdehyde  (cytosol)
   Genes: gvg:HMPREF0421_20315

4. Creatine amidinohydrolase (rxn01142_c), EC 3.5.3.3
   Creatine + H2O => Urea + Sarcosine  (cytosol)
   Genes: bph:Bphy_6284

5. L-O-Phosphoserine phosphohydrolase (rxn30983_c), EC 3.1.3.3
   phosphoserine + H2O => Phosphate + L-Serine  (cytosol)
   Genes: gvg:HMPREF0421_20795

6. L-Serine Ammonia-Lyase (rxn32961_c), EC 4.2.1.13, 4.3.1.17, 4.3.1.19
   L-Serine => NH3 + Pyruvate  (cytosol)
   Genes: gvg:HMPREF0421_20456

7. Aspartate Kinase (rxn27724_c), EC 2.7.2.4
   ATP + L-Aspartate <=> ADP + 4-Phospho-L-aspartate  (cytosol)
   Genes: blo:BL0493 or gvg:HMPREF0421_20042

8. ATP:L-homoserine O-phosphotransferase (rxn38153_c), EC 2.7.1.39
   ATP + L-Homoserine => ADP + H+ + O-Phospho-L-homoserine  (cytosol)
   Genes: gvg:HMPREF0421_20316 or gvg:HMPREF0421_20507

9. O-Phospho-L-homoserine phospho-lyase (adding water) (rxn31088_c), EC 4.2.3.1, 4.2.99.2
   H2O + O-Phospho-L-homoserine => Phosphate + L-Threonine  (cytosol)
   Genes: gvg:HMPREF0421_20865

Genes: gvg:HMPREF0421_20865, kci:CKCE_0405, gvg:HMPREF0421_20040, gvg:HMPREF0421_20315, bph:Bphy_6284, gvg:HMPREF0421_20795, gvg:HMPREF0421_20456, blo:BL0493, gvg:HMPREF0421_20042, gvg:HMPREF0421_20316, gvg:HMPREF0421_20507